Pentose phosphate pathway in Saccharomyces cerevisiae S288C
Subsystem of Results_151012_ethanol_0.25_iMM904_NADcorrected_1127_FTHFLm_YPEtoh_g_m_n_c (tlawrence3/Tasmanian-Devil), a genome-scale metabolic model of Saccharomyces cerevisiae S288C. It holds 12 reactions and 17 genes.
The model file names no subsystems; reactions are grouped by the subsystem or pathway that their identifiers have in BiGG, VMH, KEGG or MetaCyc, so a group may be only a fragment of its pathway.

reaction | equation | compartment | EC | gene rule | PMID
R_G6PDH2 | D Glucose 6 phosphate -> 6 phospho D glucono 1 5 lactone | cytosol | - | ZWF1 | -
6-phosphogluconolactonase | 6 phospho D glucono 1 5 lactone -> 6 Phospho D gluconate | cytosol | 3.1.1.31 | SOL1 or SOL3 or SOL4 or SOL2 | -
Phosphogluconate dehydrogenase | 6 Phospho D gluconate -> CO2 + D Ribulose 5 phosphate | cytosol | 1.1.1.351, 1.1.1.44 | GND2 or GND1 | -
Ribulose 5-phosphate 3-epimerase | D Ribulose 5 phosphate <-> D Xylulose 5 phosphate | cytosol | 5.1.3.1 | RPE1 | -
Transketolase | alpha D Ribose 5 phosphate + D Xylulose 5 phosphate <-> Glyceraldehyde 3 phosphate + Sedoheptulose 7 phosphate | cytosol | 2.2.1.1 | TKL2 or TKL1 | -
Transaldolase | Glyceraldehyde 3 phosphate + Sedoheptulose 7 phosphate <-> D Erythrose 4 phosphate + D Fructose 6 phosphate | cytosol | 2.2.1.2 | TAL1 or NQM1 | -
Sedoheptulose 1,7-bisphosphate D-glyceraldehyde-3-phosphate-lyase | Sedoheptulose 1 7 bisphosphate <-> Dihydroxyacetone_phosphate + D Erythrose 4 phosphate | cytosol | 4.1.2, 4.1.2.13 | FBA1 | -
Transketolase | D Erythrose 4 phosphate + D Xylulose 5 phosphate <-> D Fructose 6 phosphate + Glyceraldehyde 3 phosphate | cytosol | 2.2.1.1 | TKL1 or TKL2 | -
Phosphofructokinase (s7p) | Sedoheptulose 7 phosphate -> Sedoheptulose 1 7 bisphosphate | cytosol | 2.7.1, 2.7.1.11 | PFK1 and PFK2 | -
Ribose-5-phosphate isomerase | alpha D Ribose 5 phosphate <-> D Ribulose 5 phosphate | cytosol | 5.3.1.6 | RKI1 | -
Glucose 6 phosphate dehydrogenase  endoplasmic reticulum | D Glucose 6 phosphate -> 6 phospho D glucono 1 5 lactone | endoplasmic reticulum | 1.1.1.363, 1.1.1.49 | - | -
Glucose 6 phosphate isomerase | D Glucose 6 phosphate <-> beta D glucose 6 phosphate | cytosol | 5.1.3.15, 5.3.1.9 | PGI1 | -